Transport, Inner Membrane in Asticcacaulis excentricus CB 48
Subsystem of KBase model GCF_000175215.2, a genome-scale metabolic model of Asticcacaulis excentricus CB 48. It holds 15 reactions and 19 genes.
The model file names no subsystems; reactions are grouped by the subsystem or pathway that their identifiers have in BiGG, VMH, KEGG or MetaCyc, so a group may be only a fragment of its pathway.

1. Cob(1)alamin transport via ABC system, EC 3.6.3.33
   H2O [cytosol] + ATP [cytosol] + Cbl [extracellular space] => ADP [cytosol] + Phosphate [cytosol] + H+ [cytosol] + Cbl [cytosol]
   Genes: ASTEX_RS14785 and ASTEX_RS02685 and ASTEX_RS08270

2. Na+/glutamate symport
   L-Glutamate [extracellular space] + Na+ [extracellular space] <=> L-Glutamate [cytosol] + Na+ [cytosol]
   Genes: ASTEX_RS09955

3. nonpolar-amino-acid-transporting ATPase, EC 3.6.3.22
   H2O [cytosol] + ATP [cytosol] + L-Methionine [extracellular space] => ADP [cytosol] + Phosphate [cytosol] + L-Methionine [cytosol] + H+ [cytosol]
   Genes: ASTEX_RS16570 and ASTEX_RS16565

4. spermidine transport via ABC system, EC 3.6.3.31
   H2O [cytosol] + ATP [cytosol] + Spermidine [extracellular space] => ADP [cytosol] + Phosphate [cytosol] + H+ [cytosol] + Spermidine [cytosol]
   Genes: ASTEX_RS04080 and ASTEX_RS04085 and ASTEX_RS04075

5. D-xylose transport in via proton symport
   H+ [extracellular space] + Xylose [extracellular space] <=> H+ [cytosol] + Xylose [cytosol]
   Genes: ASTEX_RS09480

6. D-methionine transport via ABC system, EC 7.4.2.j
   H2O [cytosol] + ATP [cytosol] + D-Methionine [extracellular space] => ADP [cytosol] + Phosphate [cytosol] + H+ [cytosol] + D-Methionine [cytosol]
   Genes: ASTEX_RS16570 and ASTEX_RS16565

7. putrescine transport via ABC system, EC 3.6.3.31
   H2O [cytosol] + ATP [cytosol] + Putrescine [extracellular space] => ADP [cytosol] + Phosphate [cytosol] + H+ [cytosol] + Putrescine [cytosol]
   Genes: ASTEX_RS04080 and ASTEX_RS04085 and ASTEX_RS04075

8. D-glucuronate transport via proton symport, reversible, EC 2.A.1.14.-
   H+ [extracellular space] + Glucuronate [extracellular space] <=> H+ [cytosol] + Glucuronate [cytosol]
   Genes: ASTEX_RS16335 and ASTEX_RS16980 and ASTEX_RS17550 and ASTEX_RS17635 and ASTEX_RS03180

9. 3-phenylpropionate transport via proton symport, reversible
   H+ [extracellular space] + Phenylpropanoate [extracellular space] <=> H+ [cytosol] + Phenylpropanoate [cytosol]
   Genes: ASTEX_RS09060

10. D-galacturonate transport via proton symport, reversible, EC 2.A.1.14.-
   H+ [extracellular space] + D-Galacturonate [extracellular space] <=> H+ [cytosol] + D-Galacturonate [cytosol]
   Genes: ASTEX_RS16335 and ASTEX_RS16980 and ASTEX_RS17550 and ASTEX_RS17635 and ASTEX_RS03180

11. ATP phosphohydrolase (polar-amino-acid-importing), EC 3.6.3.21
   H2O [cytosol] + ATP [cytosol] + L-Aspartate [extracellular space] => ADP [cytosol] + Phosphate [cytosol] + L-Aspartate [cytosol] + H+ [cytosol]
   Genes: ASTEX_RS14365

12. ATP phosphohydrolase (polar-amino-acid-importing), EC 3.6.3.21
   H2O [cytosol] + ATP [cytosol] + L-Glutamate [extracellular space] => ADP [cytosol] + Phosphate [cytosol] + L-Glutamate [cytosol] + H+ [cytosol]
   Genes: ASTEX_RS14365

13. D-galactarte transport via proton symport, reversible, EC 2.A.3.1.-
   H+ [extracellular space] + D-Mucic acid [extracellular space] <=> H+ [cytosol] + D-Mucic acid [cytosol]
   Genes: ASTEX_RS18215

14. L-rhamnose transport via proton symport
   H+ [extracellular space] + L-Rhamnose [extracellular space] <=> H+ [cytosol] + L-Rhamnose [cytosol]
   Genes: ASTEX_RS06580

15. manganese transport in via proton symport, EC 2.A.55.-.-
   Mn2+ [extracellular space] + H+ [extracellular space] => Mn2+ [cytosol] + H+ [cytosol]

Genes: ASTEX_RS14785, ASTEX_RS02685, ASTEX_RS08270, ASTEX_RS09955, ASTEX_RS16570, ASTEX_RS16565, ASTEX_RS04080, ASTEX_RS04085, ASTEX_RS04075, ASTEX_RS09480, ASTEX_RS16335, ASTEX_RS16980, ASTEX_RS17550, ASTEX_RS17635, ASTEX_RS03180, ASTEX_RS09060, ASTEX_RS14365, ASTEX_RS18215, ASTEX_RS06580